reduced_model_S39 (LewisLabUCSD/iCHO3K): AMINOSUGAR METABOLISM
Organism: an organism or community that the file does not name
24 reactions and 24 genes.

reaction | equation | compartment | EC | gene rule | PMID
Transport reaction | chitobiose [extracellular space] => chitobiose [lysosome] | several | - | - | -
beta-N-acetylhexosaminidase | chitobiose + h2o => 2 n-acetyl-d-glucosamine | lysosome | 3.2.1.52 | (Hexa and LOC100756663) or (Hexa and LOC100766960) or (Hexa and LOC100756951) | -
N-acetylgalactosamine kinase | atp c10h12n5o13p3 + n-acetyl-d-galactosamine => proton + adp c10h12n5o10p2 + n-acetyl-d-galactosamine 1-phosphate | cytosol | 2.7.1.157, 2.7.1.162 | Galk2 | -
UDP-N-acetylgalactosamine diphosphorylase | proton + Uridine 5'-triphosphate + n-acetyl-d-galactosamine 1-phosphate => diphosphate + udp-n-acetyl-d-galactosamine | cytosol | 2.7.7.83 | Uap1 or Uap1l1 | -
N-acetylgalactosamine kinase (ITP) | itp c10h11n4o14p3 + n-acetyl-d-galactosamine => proton + idp c10h11n4o11p2 + n-acetyl-d-galactosamine 1-phosphate | cytosol | - | Galk2 | -
N-acetylglucosamine kinase | atp c10h12n5o13p3 + n-acetyl-d-glucosamine => proton + adp c10h12n5o10p2 + n-acetyl-d-glucosamine 6-phosphate | cytosol | 2.7.1.59 | Nagk | -
phosphoacetylglucosamine mutase | n-acetyl-d-glucosamine 6-phosphate <=> n-acetyl-d-glucosamine 1-phosphate | cytosol | 5.4.2.3 | Pgm3 | -
UDP-N-acetylglucosamine diphosphorylase | proton + Uridine 5'-triphosphate + n-acetyl-d-glucosamine 1-phosphate => diphosphate + udp-n-acetyl-d-glucosamine | cytosol | 2.7.7.23 | Uap1 or Uap1l1 | -
UDP-N-acetyl-D-glucosamine 2-epimerase (Hydrolysis) | h2o + udp-n-acetyl-d-glucosamine => proton + udp c9h11n2o12p2 + n-acetyl-d-mannosamine | cytosol | - | Gne | -
N-acetyl-D-mannosamine kinase | atp c10h12n5o13p3 + n-acetyl-d-mannosamine => proton + adp c10h12n5o10p2 + n-acetyl-d-mannosamine 6-phosphate | cytosol | 2.7.1.60 | Gne or Nagk | -
N-Acetylneuraminate 9-phosphate pyruvate-lyase (pyruvate-phosphorylating) | h2o + phosphoenolpyruvate + n-acetyl-d-mannosamine 6-phosphate => phosphate + n-acetylneuraminate 9-phosphate | cytosol | 2.5.1.57 | Nans | -
N-Acetylneuraminate 9-phosphate phosphohydrolase | h2o + n-acetylneuraminate 9-phosphate => phosphate + n-acetylneuraminate | cytosol | 3.1.3.29 | Nanp | -
CMP sialic acid synthase | ctp c9h12n3o14p3 + n-acetylneuraminate => diphosphate + cmp-n-acetylneuraminate | cytosol | - | Cmas | -
N-acetylglucosamine-6-phosphate deacetylase | h2o + n-acetyl-d-glucosamine 6-phosphate => acetate + d-glucosamine 6-phosphate | cytosol | 3.5.1.25 | Amdhd2 | -
N-acetylglucosamine-6-phosphate synthase | acetyl-coa + d-glucosamine 6-phosphate => proton + coenzyme a + n-acetyl-d-glucosamine 6-phosphate | cytosol | - | Gnpnat1 | -
glucosamine-6-phosphate deaminase | h2o + d-glucosamine 6-phosphate => ammonium + d-fructose 6-phosphate | cytosol | 3.5.99.6 | Gnpda2 or Gnpda1 | -
N-Acetylneuraminate 9-phosphate pyruvate-lyase (pyruvate-phosphorylating) | h2o + phosphoenolpyruvate + d-mannose 6-phosphate => phosphate + 2-keto-3-deoxy-d-glycero-d-galactononic acid 9-phosphate | cytosol | - | Nans | -
2-keto-3deoxy-D-glycero-D-galactononic acid phosphohydrolase | h2o + 2-keto-3-deoxy-d-glycero-d-galactononic acid 9-phosphate => phosphate + 2-keto-3-deoxy-d-glycero-d-galactononic acid | cytosol | - | - | -
CMP sialic acid synthase, nuclear | n-acetylneuraminate + ctp c9h12n3o14p3 => diphosphate + cmp-n-acetylneuraminate | nucleus | 2.7.7.43 | Cmas | -
hexokinase (D-glucosamine:ATP) | atp c10h12n5o13p3 + d-glucosamine => proton + adp c10h12n5o10p2 + d-glucosamine 6-phosphate | cytosol | 2.7.1.1, 2.7.1.8 | Gck or Hk1 or Hk2 or Hk3 or Hkdc1 | -
UDP-D-Glucuronate Carboxy-Lyase (UDP-D-Xylose-Forming) | proton + udp-d-glucuronate => co2 + udp-d-xylose | endoplasmic reticulum | - | Uxs1 | -
Glycolysis / Glyconeogenesis EC:2.7.1.1 | itp c10h11n4o14p3 + d-glucosamine => proton + idp c10h11n4o11p2 + d-glucosamine 6-phosphate | cytosol | 2.7.1.1 | Hk1 or Hk2 or Hk3 | -
Glycolysis / Glyconeogenesis EC:2.7.1.1 | datp c10h12n5o12p3 + d-glucosamine => proton + dadp c10h12n5o9p2 + d-glucosamine 6-phosphate | cytosol | 2.7.1.1 | Hk1 or Hk2 or Hk3 | -
GDP-L-fucose:NADP+ 4-oxidoreductase (3,5-epimerizing) Fructose and mannose metabolism EC:1.1.1.271 | proton + nicotinamide adenine dinucleotide - reduced + gdp-4-dehydro-6-deoxy-d-mannose => nicotinamide adenine dinucleotide + gdp-l-fucose | cytosol | 1.1.1.271 | Gfus | -